RA7 (SystemsBioinformatics/pub-data): L-valine degradation I
Organism: Pseudomonas putida KT2440
4 reactions and 8 genes.

1. 2-oxoisovalerate dehydrogenase;3-methyl-2-oxobutanoate dehydrogenase, EC 1.2.1.25
   3-methyl-2-oxobutanoate + CoA + NAD+ → CO2 + isobutanoyl-CoA + NADH  (system)
   Genes: PP_4187 or PP_4403 or PP_4404

2. enoyl-CoA hydratase;3-hydroxy-isobutyryl-CoA hydro-lyase, EC 4.2.1.17
   (S)-3-hydroxy-isobutanoyl-CoA ⇌ methylacrylyl-CoA + H2O  (system)
   Genes: PP_1412 or PP_2217 or PP_3491

3. 3-hydroxyisobutyrate dehydrogenase, EC 1.1.1.31
   (S)-3-hydroxy-isobutanoate + NAD+ → (S)-methylmalonate-semialdehyde + NADH + H+  (system)
   Genes: PP_4666

4. methylmalonate-semialdehyde dehydrogenase, EC 1.2.1.27
   (S)-methylmalonate-semialdehyde + CoA + NAD+ + H2O → hydrogencarbonate + NADH + propanoyl-CoA + H+  (system)
   Genes: PP_4667

Genes: PP_4187, PP_4403, PP_4404, PP_1412, PP_2217, PP_3491, PP_4667, PP_4666